One subsystem of SRR9206046.asm1 (Gibbons-Lab/2021_microbiome_course_data), a genome-scale metabolic model of an organism or community that the file does not name: 29 reactions and 36 genes.
The model file names no subsystems; reactions are grouped by the subsystem or pathway that their identifiers have in BiGG, VMH, KEGG or MetaCyc, so a group may be only a fragment of its pathway.

reaction | equation | compartment | EC | gene rule | PMID
Alcohol dehydrogenase (ethanol, NADP) | Ethanol + Nicotinamide adenine dinucleotide phosphate ⇌ Acetaldehyde + H+ + Nicotinamide adenine dinucleotide phosphate - reduced | cytosol | 1.1.1.1, 1.1.1.184, 1.1.1.2, 1.1.1.21, 1.1.1.71 | k141_0_136 | -
Enolase | D-Glycerate 2-phosphate ⇌ H2O + Phosphoenolpyruvate | cytosol | 4.2.1.11 | k141_64_381 | -
Pyruvate kinase | ADP + H+ + Phosphoenolpyruvate → ATP + Pyruvate | cytosol | 2.7.1.40 | k141_10_8 or k141_11_57 | -
L-lactate dehydrogenase | L-Lactate + Nicotinamide adenine dinucleotide ⇌ H+ + Nicotinamide adenine dinucleotide - reduced + Pyruvate | cytosol | 1.1.1.27 | k141_64_402 | -
Pyruvate dehydrogenase | Coenzyme A + Nicotinamide adenine dinucleotide + Pyruvate → Acetyl-CoA + CO2 + Nicotinamide adenine dinucleotide - reduced | cytosol | 1.2.1.51, 1.2.4.1, 1.8.1.4, 2.3.1.12 | k141_13_1 or k141_48_171 | -
Pyruvate-ferredoxin oxidoreductase | Coenzyme A + 2 Oxidized ferredoxin + Pyruvate → Acetyl-CoA + CO2 + 2 Reduced ferredoxin + H+ | cytosol | 1.2.7.1, 1.2.7.11 | k141_11_28 or (k141_11_28 and k141_48_153 and k141_48_154 and k141_48_155) | -
Phosphoenolpyruvate synthase | ATP + H2O + Pyruvate → AMP + 2 H+ + Phosphoenolpyruvate + Phosphate | cytosol | 2.7.9.2 | k141_37_62 | -
Glucose-1-phosphatase | D-Glucose 1-phosphate + H2O → D-Glucose + Phosphate | cytosol | 3.1.3.10 | k141_35_20 | -
Aldose 1-epimerase (glucose) | D-Glucose (glc__bD_c) ⇌ D-Glucose (glc__D_c) | cytosol | - | k141_42_22 | -
Hexokinase (D-glucose:ATP) | ATP + D-Glucose → ADP + D-Glucose 6-phosphate + H+ | cytosol | 2.7.1.1, 2.7.1.2 | k141_45_3 or k141_64_118 | -
Glucose-6-phosphate phosphatase | D-Glucose 6-phosphate + H2O → D-Glucose + Phosphate | cytosol | 3.1.3.58, 3.1.3.9 | k141_35_20 | -
Glucose-6-phosphate isomerase | D-Glucose 6-phosphate ⇌ D-Fructose 6-phosphate | cytosol | 5.3.1.9 | k141_0_2 | -
Fructose 6-phosphate aldolase | D-Fructose 6-phosphate ⇌ Dihydroxyacetone + Glyceraldehyde 3-phosphate | cytosol | 4.1.2 | k141_44_1 | -
Fructose-bisphosphate aldolase | D-Fructose 1,6-bisphosphate ⇌ Dihydroxyacetone phosphate + Glyceraldehyde 3-phosphate | cytosol | 4.1.2.13 | k141_48_117 or k141_64_293 | -
Triose-phosphate isomerase | Dihydroxyacetone phosphate ⇌ Glyceraldehyde 3-phosphate | cytosol | 5.3.1.1 | k141_32_60 or k141_54_159 | -
Glyceraldehyde-3-phosphate dehydrogenase | Glyceraldehyde 3-phosphate + Nicotinamide adenine dinucleotide + Phosphate ⇌ 3-Phospho-D-glyceroyl phosphate + H+ + Nicotinamide adenine dinucleotide - reduced | cytosol | 1.2.1.12, 1.2.1.59 | k141_64_494 | -
Phosphoglycerate kinase | 3-Phospho-D-glycerate + ATP ⇌ 3-Phospho-D-glyceroyl phosphate + ADP | cytosol | 2.7.2.3 | k141_32_60 | -
Glucose 6 phosphate isomerase | Beta D glucose 6 phosphate ⇌ D-Fructose 6-phosphate | cytosol | 5.3.1.9 | k141_0_2 | -
Phosphofructokinase | ATP + D-Fructose 6-phosphate → ADP + D-Fructose 1,6-bisphosphate + H+ | cytosol | 2.7.1.11 | k141_0_105 or k141_35_144 or (k141_0_105 and k141_35_144) | -
Fructose-bisphosphatase | D-Fructose 1,6-bisphosphate + H2O → D-Fructose 6-phosphate + Phosphate | cytosol | 3.1.3.11 | k141_11_34 | -
Glucose-6-phosphateisomerase,glycosome | Alpha-D-glucose 6 phosphate ⇌ D-Fructose 6-phosphate | cytosol | - | k141_0_2 | -
Phosphofructokinase (ppi-dependent | D-Fructose 1,6-bisphosphate + H+ + Phosphate → D-Fructose 6-phosphate + Diphosphate | cytosol | 2.7.1.90 | k141_35_144 | -
Glucose-1-phosphatase | D-Glucose 1-phosphate + H2O → D-Glucose + Phosphate | periplasm | 3.1.3.10 | k141_49_67 | -
Glycine-cleavage complex | Dihydrolipolprotein H2S2X + Nicotinamide adenine dinucleotide → H+ + Lipoylprotein S2X + Nicotinamide adenine dinucleotide - reduced | cytosol | 1.8.1.4 | k141_13_1 or k141_48_171 or (k141_13_1 and k141_48_171) or (k141_48_171 and k141_64_342 and k141_64_403) | -
Phosphoenolpyruvate carboxykinase (GTP) | GTP + Oxaloacetate → CO2 + GDP + Phosphoenolpyruvate | cytosol | 4.1.1.32 | k141_64_154 | -
Phosphoglucomutase | D-Glucose 1-phosphate ⇌ Alpha-D-glucose 6 phosphate | cytosol | 5.4.2.2, 5.4.2.5 | k141_48_187 | -
Phosphoglycerate mutase | D-Glycerate 2-phosphate ⇌ 3-Phospho-D-glycerate | cytosol | 5.4.2.1, 5.4.2.11, 5.4.2.12 | k141_35_61 or k141_48_115 | -
1,4-alpha-glucan branching enzyme (glycogen -> bglycogen) | Glycogen C6H10O5 → Branching glycogen | cytosol | 2.4.1.18 | k141_13_26 or k141_35_246 | -
Glycogen debranching enzyme (bglycogen -> glycogen) | Branching glycogen → Glycogen C6H10O5 | cytosol | 2.4.1.18 | k141_54_187 | -

Genes: k141_0_136, k141_64_381, k141_44_1, k141_48_117, k141_64_293, k141_11_34, k141_35_20, k141_49_67, k141_0_2, k141_42_22, k141_64_494, k141_13_1, k141_48_171, k141_64_342, k141_64_403, k141_13_26, k141_35_246, k141_54_187, k141_45_3, k141_64_118, k141_64_402, k141_64_154, k141_0_105, k141_35_144, k141_48_187, k141_32_60, k141_35_61, k141_48_115, k141_11_28, k141_48_153, k141_48_154, k141_48_155, k141_37_62, k141_10_8, k141_11_57, k141_54_159

Subsystem: Glycolysis / Gluconeogenesis